A KEGG organism pathway
Organism: Streptomyces sp. WP-1 (Prokaryotes > Bacteria > Actinomycetota > Streptomyces)
Projected from a reference pathway through KEGG orthologs, so not all of it need apply to this organism.
Only part of this genome's gene assignments is listed here.

Reactions
* O-Phospho-L-serine => N-[(2S)-2-Amino-2-carboxyethyl]-L-glutamate. O-Phospho-L-serine + L-Glutamate <=> N-[(2S)-2-Amino-2-carboxyethyl]-L-glutamate + Orthophosphate (R11705, EC 2.5.1.140). Catalysed by N-(2-amino-2-carboxyethyl)-L-glutamate synthase: sbnA (QHG49_30260).

Other genes on the map
* desA (QHG49_22310): lysine decarboxylase [K28682; EC 4.1.1.18]

The pathway described above: Biosynthesis of various siderophores - Streptomyces sp. WP-1
KEGG pathway strw00975
Class: Metabolism > Biosynthesis of other secondary metabolites
